One subsystem of KBase model GCF_001584185.1, a genome-scale metabolic model of Collimonas pratensis: 14 reactions and 27 genes.
The model file names no subsystems; reactions are grouped by the subsystem or pathway that their identifiers have in BiGG, VMH, KEGG or MetaCyc, so a group may be only a fragment of its pathway.

- 4-Hydroxybenzoate + Solanesyl diphosphate ⇌ PPi + H+ + Nonaprenyl-4-hydroxybenzoate in the cytosol. solanesyl-diphosphate:4-hydroxybenzoate nonaprenyltransferase (EC 2.5.1.39), encoded by CPter91_RS04125.
- 2-Oxoglutarate + L-Tyrosine ⇌ L-Glutamate + p-hydroxyphenylpyruvate in the cytosol. L-Tyrosine:2-oxoglutarate aminotransferase (EC 2.6.1.1, 2.6.1.5, 2.6.1.57), encoded by (CPter91_RS19305 and CPter91_RS09650 and CPter91_RS02020 and CPter91_RS17180 and CPter91_RS17390 and CPter91_RS15205 and CPter91_RS23430 and CPter91_RS25070 and CPter91_RS23750 and CPter91_RS12235 and CPter91_RS14760 and CPter91_RS15870 and CPter91_RS03260 and CPter91_RS00325 and CPter91_RS12505 and CPter91_RS12410) or (CPter91_RS21160 and CPter91_RS24360).
- O2 + p-hydroxyphenylpyruvate ⇌ CO2 + Homogentisate in the cytosol. 4-Hydroxyphenylpyruvate:oxygen oxidoreductase (hydroxylating,decarboxylating) (EC 1.13.11.27), encoded by CPter91_RS03320 and CPter91_RS09530 and CPter91_RS03330.
- 4-Hydroxybenzoate + Farnesylfarnesylgeraniol → PPi + H+ + 3-Octaprenyl-4-hydroxybenzoate in the cytosol. all-trans-octaprenyl-diphosphate:4-hydroxybenzoate 3-octaprenyltransferase (EC 2.5.1.-, 2.5.1.39), encoded by CPter91_RS04125.
- H+ + 3-Octaprenyl-4-hydroxybenzoate → CO2 + 2-Octaprenylphenol in the cytosol. 3-octaprenyl-4-hydroxybenzoate carboxy-lyase (EC 4.1.1.-), encoded by CPter91_RS17545 or CPter91_RS22310.
- NADPH + O2 + H+ + 2-Octaprenylphenol → H2O + NADP + 2-Octaprenyl-6-hydroxyphenol in the cytosol. rxn03394 (EC 1.14.13.-), encoded by CPter91_RS03530.
- S-Adenosyl-L-methionine + 2-Octaprenyl-6-hydroxyphenol ⇌ S-Adenosyl-homocysteine + H+ + 2-Octaprenyl-6-methoxyphenol in the cytosol. S-adenosyl-L-methionine:3-(all-trans-octaprenyl)benzene-1,2-diol 2-O-methyltransferase (EC 2.1.1.222), encoded by CPter91_RS21190.
- S-Adenosyl-L-methionine + 2-Octaprenyl-3-methyl-5-hydroxy-6-methoxy-1,4-benzoquinone ⇌ S-Adenosyl-homocysteine + H+ + Ubiquinone-8 in the cytosol. 3-demethylubiquinone-9 3-o-methyltransferase (EC 2.1.1.64), encoded by CPter91_RS21190.
- SHCHC → H2O + Succinylbenzoate in the cytosol. (1R,6R)-6-hydroxy-2-succinylcyclohexa-2,4-diene-1-carboxylate hydrolyase (2-succinylbenzoate-forming) (EC 4.2.1.113), no gene assigned.
- ATP + CoA + Succinylbenzoate → PPi + AMP + H+ + Succinylbenzoyl-CoA in the cytosol. O-Succinylbenzoate:CoA ligase (AMP-forming) (EC 6.2.1.26), no gene assigned.
- Succinylbenzoyl-CoA → CoA + 1-4-Dihydroxy-2-naphthoate in the cytosol. O-Succinylbenzoyl-CoA 1,4-dihydroxy-2-naphthoate-lyase (EC 4.1.3.36), no gene assigned.
- Chorismate → Isochorismate in the cytosol. Chorismate hydroxymutase (EC 5.4.4.2, 5.4.99.6), no gene assigned.
- S-Adenosyl-L-methionine + 2-Octaprenyl-6-methoxy-1,4-benzoquinone → S-Adenosyl-homocysteine + H+ + 2-Octaprenyl-3-methyl-6-methoxy-1,4-benzoquinone in the cytosol. rxn03397_c0 (EC 2.1.1.201), no gene assigned.
- NADPH + O2 + H+ + 2-Octaprenyl-3-methyl-6-methoxy-1,4-benzoquinone → H2O + NADP + 2-Octaprenyl-3-methyl-5-hydroxy-6-methoxy-1,4-benzoquinone in the cytosol. 2-Octaprenyl-3-methyl-6-methoxy-1,4-benzoquinone ,NADPH2:oxygen oxidoreductase (EC 1.14.13.-), encoded by CPter91_RS22335.

Subsystem: Ubiquinone and other terpenoid-quinone biosynthesis